One subsystem of Lachnoclostridium_1 (cgj-tang/MAMBO_MCMC_run), a genome-scale metabolic model of an organism or community that the file does not name: 3 reactions and 3 genes.
The model file names no subsystems; reactions are grouped by the subsystem or pathway that their identifiers have in BiGG, VMH, KEGG or MetaCyc, so a group may be only a fragment of its pathway.

1. L-Glutamate racemase, EC 5.1.1.3
   L-Glutamate <=> D-Glutamate  (cytosol_0)
   Genes: kb|g.1050.peg.3057

2. UDP-N-acetylmuramoyl-L-alanine:D-glutamate ligase(ADP-forming), EC 6.3.2.9
   ATP + D-Glutamate + UDP-N-acetylmuramoyl-L-alanine => ADP + Phosphate + H+ + UDP-N-acetylmuramoyl-L-alanyl-D-glutamate  (cytosol_0)
   Genes: kb|g.1050.peg.1738

3. UDP-N-acetylmuramate:L-alanine ligase (ADP-forming), EC 6.3.2.8
   ATP + L-Alanine + UDP-MurNAc => ADP + Phosphate + H+ + UDP-N-acetylmuramoyl-L-alanine  (cytosol_0)
   Genes: kb|g.1050.peg.3

Genes: kb|g.1050.peg.3057, kb|g.1050.peg.3, kb|g.1050.peg.1738

Subsystem: D-Glutamine and D-glutamate metabolism